TETRAHYDROBIOPTERIN METABOLISM in an organism or community that the file does not name
Subsystem of reduced_model_S37 (LewisLabUCSD/iCHO3K), a genome-scale metabolic model of an organism or community that the file does not name. It holds 14 reactions and 6 genes.

1. 6,7-dihydropteridine reductase (DHPR), EC 1.5.1.34
   H+ + NADH + 6,7-dihydrobiopterin => NAD+ + tetrahydrobiopterin  (cytosol)
   Genes: Qdpr

2. NADPH:6,7-dihydropteridine oxidoreductase Folate biosynthesis EC:1.5.1.34 (r0398)
   H+ + NADPH + 6,7-dihydrobiopterin <=> NADP+ + tetrahydrobiopterin  (cytosol)
   Genes: Qdpr

3. GTP cyclohydrolase I (GTPCI), EC 3.5.4.16
   h2o + gtp c10h12n5o14p3 => H+ + formate + 2-amino-4-hydroxy-6-(erythro-1,2,3-trihydroxypropyl)dihydropteridine triphosphate  (cytosol)
   Genes: Gch1

4. 6-pyruvoyltetrahydropterin synthase (PTHPS), EC 4.2.3.12
   2-amino-4-hydroxy-6-(erythro-1,2,3-trihydroxypropyl)dihydropteridine triphosphate => inorganic triphosphate + 6-pyruvoyl-5,6,7,8-tetrahydropterin  (cytosol)
   Genes: Pts

5. sepiapterin reductase (SPR), EC 1.1.1.153
   2 H+ + 2 NADPH + 6-pyruvoyl-5,6,7,8-tetrahydropterin => 2 NADP+ + tetrahydrobiopterin  (cytosol)
   Genes: Spr

6. 6-Lactoyl-5,6,7,8-tetrahydropterin:NADP+ 2-oxidoreductase (r0673), EC 1.1.1.153, 1.1.1.220
   H+ + NADPH + 6-pyruvoyl-5,6,7,8-tetrahydropterin => NADP+ + 6-lactoyl-5,6,7,8-tetrahydropterin  (cytosol)
   Genes: Spr

7. L-Tryptophan,tetrahydrobiopterin:oxygen oxidoreductase (5-hydroxylating) Tryptophan metabolism EC:1.14.16.4 (r0402), EC 1.1.1.153
   H+ + NADPH + 6-lactoyl-5,6,7,8-tetrahydropterin => NADP+ + tetrahydrobiopterin  (cytosol)
   Genes: Spr

8. 2-Amino-4-hydroxy-6-(erythro-1,2,3-trihydroxypropyl) dihydropteridine triphosphate 7,8-8,9-dihydrolase Folate biosynthesis EC:3.5.4.16 (r0708)
   4 H+ + h2o + 2-amino-4-hydroxy-6-(erythro-1,2,3-trihydroxypropyl)dihydropteridine triphosphate <=> 2,5-diamino-6-(5-triphosphoryl-3,4-trihydroxy-2-oxopentyl)- amino-4-oxopyrimidine  (cytosol)
   Genes: Gch1

9. 2,5-diaminopyrimidine nucleoside triphosphate mutase EC:3.5.4.16 (r0777)
   2,5-diaminopyrimidine nucleoside triphosphate <=> 2,5-diamino-6-(5-triphosphoryl-3,4-trihydroxy-2-oxopentyl)- amino-4-oxopyrimidine  (cytosol)
   Genes: Gch1

10. GTP cyclohydrolase I, nuclear (GTPCIn), EC 3.5.4.16
   h2o + gtp c10h12n5o14p3 => H+ + formate + 7,8-dihydroneopterin 3'-triphosphate(4-)  (nucleus)
   Genes: Gch1

11. 6-pyruvoyltetrahydropterin synthase, nuclear (PTHPSn), EC 4.2.3.12
   7,8-dihydroneopterin 3'-triphosphate(4-) => triphosphate(4-) + 6-pyruvoyl-5,6,7,8-tetrahydropterin  (nucleus)
   Genes: Pts

12. sepiapterin reductase, nuclear (SPRn), EC 1.1.1.153
   2 H+ + 2 nadph(-4) + 6-pyruvoyl-5,6,7,8-tetrahydropterin => 2 nadp(-3) + tetrahydrobiopterin  (nucleus)
   Genes: Spr

13. RE0830 (RE0830C)
   tetrahydrobiopterin-4a-carbinolamine <=> h2o + 7,8-dihydrobiopterin  (cytosol)
   Genes: Pcbd1 or Pcbd2

14. GTP 7,8-8,9-dihydrolase (r0120), EC 3.5.4.16
   4 H+ + h2o + gtp c10h12n5o14p3 => formamidopyrimidine nucleoside triphosphate  (cytosol)
   Genes: Gch1